Propanoate metabolism in Sandaracinus amylolyticus
Subsystem of KBase model GCF_000737325.1, a genome-scale metabolic model of Sandaracinus amylolyticus. It holds 5 reactions and 3 genes.
The model file names no subsystems; reactions are grouped by the subsystem or pathway that their identifiers have in BiGG, VMH, KEGG or MetaCyc, so a group may be only a fragment of its pathway.

1. 2-Methyl-3-oxopropanoate:NAD+ oxidoreductase (CoA-propanoylating) (rxn00671_c0), EC 1.2.1.27
   NAD + CoA + 3-Oxo-2-methylpropanoate ⇌ NADH + CO2 + Propionyl-CoA  (cytosol)
   Genes: DB32_RS10570

2. Propanoate:CoA ligase (ADP-forming) (rxn00669_c0), EC 6.2.1.13
   ATP + CoA + Propionate ⇌ ADP + Phosphate + Propionyl-CoA  (cytosol)
   Genes: DB32_RS35575

3. ATP:propanoate adenylyltransferase (rxn00986_c0), EC 6.2.1.1, 6.2.1.17
   PPi + Propionyladenylate → ATP + Propionate  (cytosol)
   Genes: DB32_RS35575

4. ATP:propanoate phosphotransferase (rxn00985_c0), EC 2.7.2.1, 2.7.2.15
   ATP + Propionate ⇌ ADP + Propionyl phosphate  (cytosol)
   Genes: DB32_RS43705

5. Propionyladenylate:CoA propionyltransferase (rxn00675_c0), EC 6.2.1.1, 6.2.1.17
   CoA + Propionyladenylate → AMP + H+ + Propionyl-CoA  (cytosol)
   Genes: DB32_RS35575